Lipoic acid metabolism in Mycoplasma genitalium M2321
Subsystem of Path2Models BMID000000142313, a genome-scale metabolic model of Mycoplasma genitalium M2321. It holds 2 reactions and 1 gene.
The model assigns no subsystems; reactions are grouped by the KEGG pathway of their KEGG reaction, so a group may be only a fragment of its pathway. Arrows are two-way because the pipeline did not curate directions.

1. R07771, EC 2.7.7.63
   AMP + a [lipoyl-carrier protein] N6-lipoyl-L-lysine <-> lipoyl-AMP(1-) + apoprotein  (intracellular)
   Genes: CM9_01610

2. ATP:lipoate adenylyltransferase, EC 2.7.7.63
   H(+) + lipoate + ATP <-> diphosphate(3-) + lipoyl-AMP(1-)  (intracellular)
   Genes: CM9_01610